A KEGG organism pathway
Organism: Stenotrophomonas sp. KCTC 12332 (Prokaryotes > Bacteria > other Gammaproteobacteria > Stenotrophomonas) (part 1 of 2)
Derived from the reference map by orthology, which does not show that the pathway is active here.

Reaction sequence 1:
(1) L-Glutamate => L-Glutamyl-tRNA(Glu). tRNA(Glu) + L-Glutamate + ATP <=> L-Glutamyl-tRNA(Glu) + Diphosphate + AMP (R05578, EC 6.1.1.17). Catalysed by glutamyl-tRNA synthetase: AXG53_03595.
(2) L-Glutamyl-tRNA(Glu) => (S)-4-Amino-5-oxopentanoate. L-Glutamyl-tRNA(Glu) + NADPH + H+ <=> (S)-4-Amino-5-oxopentanoate + tRNA(Glu) + NADP+ (R04109, EC 1.2.1.70). Catalysed by glutamyl-tRNA reductase: AXG53_13670.
(3) (S)-4-Amino-5-oxopentanoate => 5-Aminolevulinate. 5-Aminolevulinate <=> (S)-4-Amino-5-oxopentanoate (R02272, EC 5.4.3.8). Catalysed by glutamate-1-semialdehyde 2,1-aminomutase: AXG53_05395.
(4) 5-Aminolevulinate => Porphobilinogen. 2 5-Aminolevulinate <=> Porphobilinogen + 2 H2O (R00036, EC 4.2.1.24). Catalysed by porphobilinogen synthase: AXG53_16935.
(5) Porphobilinogen => Hydroxymethylbilane. 4 Porphobilinogen + H2O <=> Hydroxymethylbilane + 4 Ammonia (R00084, EC 2.5.1.61). Catalysed by hydroxymethylbilane synthase: AXG53_15085.
(6) Hydroxymethylbilane => Uroporphyrinogen III. Hydroxymethylbilane <=> Uroporphyrinogen III + H2O (R03165, EC 4.2.1.75). Catalysed by uroporphyrinogen-III synthase: AXG53_18640.
(7) Uroporphyrinogen III => Coproporphyrinogen III. Uroporphyrinogen III <=> Coproporphyrinogen III + 4 CO2 (R03197, EC 4.1.1.37). Catalysed by uroporphyrinogen decarboxylase: hemE (AXG53_04195).
(8) Coproporphyrinogen III => Protoporphyrinogen IX. Coproporphyrinogen III + Oxygen <=> Protoporphyrinogen IX + 2 CO2 + 2 H2O (R03220, EC 1.3.3.3). Catalysed by coproporphyrinogen III oxidase: AXG53_17060. Alternatively: Coproporphyrinogen III + 2 S-Adenosyl-L-methionine <=> Protoporphyrinogen IX + 2 CO2 + 2 L-Methionine + 2 5'-Deoxyadenosine (R06895, EC 1.3.98.3). Catalysed by oxygen-independent coproporphyrinogen III oxidase: AXG53_10450, AXG53_15490.
(9) Protoporphyrinogen IX => Protoporphyrin. Protoporphyrinogen IX + 3 Acceptor <=> Protoporphyrin + 3 Reduced acceptor (R12605, EC 1.3.99.-). Catalysed by protoporphyrinogen IX oxidase: AXG53_03380.
(10) Protoporphyrin => Heme. Protoporphyrin + Fe2+ <=> Heme + 2 H+ (R00310, EC 4.98.1.1). Catalysed by protoporphyrin/coproporphyrin ferrochelatase: AXG53_17455.

Reaction sequence 2:
(1) GTP => 2,5-Diamino-6-(5-phospho-D-ribosylamino)pyrimidin-4(3H)-one. GTP + 4 H2O <=> Formate + 2,5-Diamino-6-(5-phospho-D-ribosylamino)pyrimidin-4(3H)-one + 2 Orthophosphate (R00425, EC 3.5.4.25). Catalysed by GTP cyclohydrolase II: AXG53_07430; 3,4-dihydroxy 2-butanone 4-phosphate synthase / GTP cyclohydrolase II: AXG53_14465.
(2) 2,5-Diamino-6-(5-phospho-D-ribosylamino)pyrimidin-4(3H)-one => 5-Amino-6-(5'-phosphoribosylamino)uracil. 2,5-Diamino-6-(5-phospho-D-ribosylamino)pyrimidin-4(3H)-one + H2O <=> 5-Amino-6-(5'-phosphoribosylamino)uracil + Ammonia (R03459, EC 3.5.4.26). Catalysed by diaminohydroxyphosphoribosylaminopyrimidine deaminase / 5-amino-6-(5-phosphoribosylamino)uracil reductase: AXG53_14480.
(3) 5-Amino-6-(5'-phosphoribosylamino)uracil => 5-Amino-6-(5'-phospho-D-ribitylamino)uracil. 5-Amino-6-(5'-phospho-D-ribitylamino)uracil + NADP+ <=> 5-Amino-6-(5'-phosphoribosylamino)uracil + NADPH + H+ (R03458, EC 1.1.1.193). Catalysed by diaminohydroxyphosphoribosylaminopyrimidine deaminase / 5-amino-6-(5-phosphoribosylamino)uracil reductase: AXG53_14480.
(4) 5-Amino-6-(5'-phospho-D-ribitylamino)uracil => 5-Amino-6-(1-D-ribitylamino)uracil. 5-Amino-6-(5'-phospho-D-ribitylamino)uracil + H2O <=> 5-Amino-6-(1-D-ribitylamino)uracil + Orthophosphate (R07280, EC 3.1.3.104). Catalysed by FMN hydrolase / 5-amino-6-(5-phospho-D-ribitylamino)uracil phosphatase: AXG53_16205.
(5) New starting compound: D-Ribulose 5-phosphate => L-3,4-Dihydroxybutan-2-one 4-phosphate. D-Ribulose 5-phosphate <=> L-3,4-Dihydroxybutan-2-one 4-phosphate + Formate (R07281, EC 4.1.99.12). Catalysed by 3,4-dihydroxy 2-butanone 4-phosphate synthase / GTP cyclohydrolase II: AXG53_14465.
(6) 5-Amino-6-(1-D-ribitylamino)uracil + L-3,4-Dihydroxybutan-2-one 4-phosphate => 6,7-Dimethyl-8-(D-ribityl)lumazine. 5-Amino-6-(1-D-ribitylamino)uracil + L-3,4-Dihydroxybutan-2-one 4-phosphate <=> 6,7-Dimethyl-8-(D-ribityl)lumazine + 2 H2O + Orthophosphate (R04457, EC 2.5.1.78). Catalysed by 6,7-dimethyl-8-ribityllumazine synthase: AXG53_14460.
(7) 6,7-Dimethyl-8-(D-ribityl)lumazine => Riboflavin. 2 6,7-Dimethyl-8-(D-ribityl)lumazine <=> Riboflavin + 5-Amino-6-(1-D-ribitylamino)uracil (R00066, EC 2.5.1.9). Catalysed by riboflavin synthase: AXG53_14470.
(8) Riboflavin => FMN. ATP + Riboflavin <=> ADP + FMN (R00549, EC 2.7.1.26). Catalysed by riboflavin kinase / FMN adenylyltransferase: AXG53_03765.
(9) FMN => FAD. ATP + FMN <=> Diphosphate + FAD (R00161, EC 2.7.7.2). Catalysed by riboflavin kinase / FMN adenylyltransferase: AXG53_03765.

Reaction sequence 3:
(1) L-Glutamyl-tRNA(Glu) => (S)-4-Amino-5-oxopentanoate. Reaction R04109 (AXG53_13670), as in step 2 of reaction sequence 1.
(2) (S)-4-Amino-5-oxopentanoate => 5-Aminolevulinate. Reaction R02272 (AXG53_05395), as in step 3 of reaction sequence 1.
(3) 5-Aminolevulinate => Porphobilinogen. Reaction R00036 (AXG53_16935), as in step 4 of reaction sequence 1.
(4) Porphobilinogen => Hydroxymethylbilane. Reaction R00084 (AXG53_15085), as in step 5 of reaction sequence 1.
(5) Hydroxymethylbilane => Uroporphyrinogen III. Reaction R03165 (AXG53_18640), as in step 6 of reaction sequence 1.
(6) Uroporphyrinogen III => Precorrin 2. 2 S-Adenosyl-L-methionine + Uroporphyrinogen III <=> 2 S-Adenosyl-L-homocysteine + Precorrin 2 (R03194, EC 2.1.1.107). Catalysed by uroporphyrin-III C-methyltransferase / precorrin-2 dehydrogenase / sirohydrochlorin ferrochelatase: AXG53_05040; uroporphyrin-III C-methyltransferase: AXG53_18635.
(7) Precorrin 2 => Sirohydrochlorin. Precorrin 2 + NAD+ <=> Sirohydrochlorin + NADH + H+ (R03947, EC 1.3.1.76). Catalysed by uroporphyrin-III C-methyltransferase / precorrin-2 dehydrogenase / sirohydrochlorin ferrochelatase: AXG53_05040.
(8) Sirohydrochlorin => Siroheme. Siroheme + 2 H+ <=> Fe2+ + Sirohydrochlorin (R02864, EC 4.99.1.4). Catalysed by uroporphyrin-III C-methyltransferase / precorrin-2 dehydrogenase / sirohydrochlorin ferrochelatase: AXG53_05040.

Reaction sequence 4 (genes listed for only part of it):
(1) GTP => Formamidopyrimidine nucleoside triphosphate. GTP + H2O <=> Formamidopyrimidine nucleoside triphosphate (R00428, EC 3.5.4.16). Catalysed by GTP cyclohydrolase IA: AXG53_18075.
(2) Formamidopyrimidine nucleoside triphosphate => 2,5-Diaminopyrimidine nucleoside triphosphate. Formamidopyrimidine nucleoside triphosphate + H2O <=> 2,5-Diaminopyrimidine nucleoside triphosphate + Formate (R05046, EC 3.5.4.16). Catalysed by GTP cyclohydrolase IA: AXG53_18075.
(3) 2,5-Diaminopyrimidine nucleoside triphosphate <=> 2,5-Diamino-6-(5'-triphosphoryl-3',4'-trihydroxy-2'-oxopentyl)-amino-4-oxopyrimidine (R05048, EC 3.5.4.16). Catalysed by GTP cyclohydrolase IA: AXG53_18075.
(4) 2,5-Diamino-6-(5'-triphosphoryl-3',4'-trihydroxy-2'-oxopentyl)-amino-4-oxopyrimidine => 7,8-Dihydroneopterin 3'-triphosphate. 7,8-Dihydroneopterin 3'-triphosphate + H2O <=> 2,5-Diamino-6-(5'-triphosphoryl-3',4'-trihydroxy-2'-oxopentyl)-amino-4-oxopyrimidine (R04639, EC 3.5.4.16). Catalysed by GTP cyclohydrolase IA: AXG53_18075.
(5) 7,8-Dihydroneopterin 3'-triphosphate => Dihydroneopterin phosphate. Reaction R04638. No gene is listed for this step.
(6) Dihydroneopterin phosphate => 7,8-Dihydroneopterin. Reaction R04621. No gene is listed for this step.
  Alternative to steps 5-6: 7,8-Dihydroneopterin 3'-triphosphate => 7,8-Dihydroneopterin. 7,8-Dihydroneopterin 3'-triphosphate + 3 H2O <=> 7,8-Dihydroneopterin + 3 Orthophosphate (R04620, EC 3.1.3.1). Catalysed by alkaline phosphatase: AXG53_10965; alkaline phosphatase D: AXG53_15145.
(7) 7,8-Dihydroneopterin => 6-(Hydroxymethyl)-7,8-dihydropterin. 7,8-Dihydroneopterin <=> Glycolaldehyde + 6-(Hydroxymethyl)-7,8-dihydropterin (R03504, EC 4.1.2.25). Catalysed by 7,8-dihydroneopterin aldolase/epimerase/oxygenase: AXG53_08325, AXG53_16315.
(8) 6-(Hydroxymethyl)-7,8-dihydropterin => 6-Hydroxymethyl-7,8-dihydropterin diphosphate. ATP + 6-(Hydroxymethyl)-7,8-dihydropterin <=> AMP + 6-Hydroxymethyl-7,8-dihydropterin diphosphate (R03503, EC 2.7.6.3). Catalysed by 2-amino-4-hydroxy-6-hydroxymethyldihydropteridine diphosphokinase: AXG53_06045, AXG53_10160.
(9) From the product of step 7: 6-(Hydroxymethyl)-7,8-dihydropterin => Dihydropteroate. 6-(Hydroxymethyl)-7,8-dihydropterin + 4-Aminobenzoate <=> Dihydropteroate + H2O (R03066, EC 2.5.1.15). Catalysed by dihydropteroate synthase: AXG53_10290.
(10) From the product of step 8: 6-Hydroxymethyl-7,8-dihydropterin diphosphate => Dihydropteroate. 6-Hydroxymethyl-7,8-dihydropterin diphosphate + 4-Aminobenzoate <=> Diphosphate + Dihydropteroate (R03067, EC 2.5.1.15). Catalysed by dihydropteroate synthase: AXG53_10290.
(11) Dihydropteroate => Dihydrofolate. ATP + Dihydropteroate + L-Glutamate <=> ADP + Orthophosphate + Dihydrofolate (R02237, EC 6.3.2.12, 6.3.2.17). Catalysed by dihydrofolate synthase / folylpolyglutamate synthase: AXG53_13210.
(12) Dihydrofolate <=> Tetrahydrofolate. Tetrahydrofolate + NAD+ <=> Dihydrofolate + NADH + H+ (R00936, EC 1.5.1.3). Catalysed by dihydrofolate reductase: AXG53_14025. Alternatively: Tetrahydrofolate + NADP+ <=> Dihydrofolate + NADPH + H+ (R00939, EC 1.5.1.3). Catalysed by dihydrofolate reductase: AXG53_14025.

Reaction sequence 5:
(1) UMP <=> UDP. ATP + UMP <=> ADP + UDP (R00158, EC 2.7.4.22). Catalysed by uridylate kinase: AXG53_03295.
(2) UDP <=> UTP. ATP + UDP <=> ADP + UTP (R00156, EC 2.7.4.6). Catalysed by nucleoside-diphosphate kinase: AXG53_09965.
(3) UTP => CTP. ATP + UTP + Ammonia <=> ADP + Orthophosphate + CTP (R00571, EC 6.3.4.2). Catalysed by CTP synthase: pyrG (AXG53_10370). Alternatively: ATP + UTP + L-Glutamine + H2O <=> ADP + Orthophosphate + CTP + L-Glutamate (R00573, EC 6.3.4.2). Catalysed by CTP synthase: pyrG.
(4) CTP <=> CDP. ATP + CDP <=> ADP + CTP (R00570, EC 2.7.4.6). Catalysed by nucleoside-diphosphate kinase: AXG53_09965.

Reaction sequence 6:
(1) L-Valine <=> 3-Methyl-2-oxobutanoic acid. L-Valine + 2-Oxoglutarate <=> 3-Methyl-2-oxobutanoic acid + L-Glutamate (R01214, EC 2.6.1.42). Catalysed by branched-chain amino acid aminotransferase: AXG53_13730.
(2) 3-Methyl-2-oxobutanoic acid => 2-Dehydropantoate. 5,10-Methylenetetrahydrofolate + 3-Methyl-2-oxobutanoic acid + H2O <=> Tetrahydrofolate + 2-Dehydropantoate (R01226, EC 2.1.2.11). Catalysed by 3-methyl-2-oxobutanoate hydroxymethyltransferase: panB (AXG53_10155).
(3) 2-Dehydropantoate => (R)-Pantoate. (R)-Pantoate + NADP+ <=> 2-Dehydropantoate + NADPH + H+ (R02472, EC 1.1.1.169). Catalysed by 2-dehydropantoate 2-reductase: AXG53_18910.
(4) New starting compound: L-Aspartate => beta-Alanine. L-Aspartate <=> beta-Alanine + CO2 (R00489, EC 4.1.1.11). Catalysed by aspartate 1-decarboxylase: AXG53_10145.
(5) (R)-Pantoate + beta-Alanine => Pantothenate. ATP + (R)-Pantoate + beta-Alanine <=> AMP + Diphosphate + Pantothenate (R02473, EC 6.3.2.1). Catalysed by pantoate--beta-alanine ligase: AXG53_10150.

Reaction sequence 7:
(1) Pantothenate => D-4'-Phosphopantothenate. ATP + Pantothenate <=> ADP + D-4'-Phosphopantothenate (R03018, EC 2.7.1.33). Catalysed by type III pantothenate kinase: AXG53_16545.
(2) D-4'-Phosphopantothenate => (R)-4'-Phosphopantothenoyl-L-cysteine. CTP + D-4'-Phosphopantothenate + L-Cysteine <=> CMP + Diphosphate + (R)-4'-Phosphopantothenoyl-L-cysteine (R04231, EC 6.3.2.5). Catalysed by phosphopantothenoylcysteine decarboxylase / phosphopantothenate---cysteine ligase: AXG53_07915.
(3) (R)-4'-Phosphopantothenoyl-L-cysteine => Pantetheine 4'-phosphate. (R)-4'-Phosphopantothenoyl-L-cysteine <=> Pantetheine 4'-phosphate + CO2 (R03269, EC 4.1.1.36). Catalysed by phosphopantothenoylcysteine decarboxylase / phosphopantothenate---cysteine ligase: AXG53_07915.
(4) Pantetheine 4'-phosphate => Dephospho-CoA. ATP + Pantetheine 4'-phosphate <=> Diphosphate + Dephospho-CoA (R03035, EC 2.7.7.3). Catalysed by pantetheine-phosphate adenylyltransferase: AXG53_01880.
(5) Dephospho-CoA => CoA. ATP + Dephospho-CoA <=> ADP + CoA (R00130, EC 2.7.1.24). Catalysed by dephospho-CoA kinase: AXG53_04890.

Reaction sequence 8:
(1) IMP => N6-(1,2-Dicarboxyethyl)-AMP. GTP + IMP + L-Aspartate <=> GDP + Orthophosphate + N6-(1,2-Dicarboxyethyl)-AMP (R01135, EC 6.3.4.4). Catalysed by adenylosuccinate synthase: AXG53_04060.
(2) N6-(1,2-Dicarboxyethyl)-AMP => AMP. N6-(1,2-Dicarboxyethyl)-AMP <=> Fumarate + AMP (R01083, EC 4.3.2.2). Catalysed by adenylosuccinate lyase: AXG53_01470.
(3) AMP => ADP. ATP + AMP <=> 2 ADP (R00127, EC 2.7.4.3). Catalysed by adenylate kinase: AXG53_05460.
(4) ADP => ATP. ATP + NDP <=> ADP + Nucleoside triphosphate (R00331, EC 2.7.4.6). Catalysed by nucleoside-diphosphate kinase: AXG53_09965.

Reaction sequence 9:
(1) Octanoyl-[acp] => [Lipoyl-carrier protein E2]-N6-octanoyl-L-lysine. Octanoyl-[acp] + Lipoyl-carrier protein E2 <=> [Lipoyl-carrier protein E2]-N6-octanoyl-L-lysine + Acyl-carrier protein (R12427, EC 2.3.1.181). Catalysed by lipoyl(octanoyl) transferase: AXG53_06090.
(2) [Lipoyl-carrier protein E2]-N6-octanoyl-L-lysine => Enzyme N6-(dihydrolipoyl)lysine. [Lipoyl-carrier protein E2]-N6-octanoyl-L-lysine + [Fe-S] cluster scaffold protein carrying a [4Fe-4S]2+ cluster + 2 S-Adenosyl-L-methionine + 2 Reduced [2Fe-2S] ferredoxin + 8 H+ <=> Enzyme N6-(dihydrolipoyl)lysine + [Fe-S] cluster scaffold protein + 2 Hydrogen sulfide + 4 Fe2+ + 2 L-Methionine + 2 5'-Deoxyadenosine + 2 Oxidized [2Fe-2S] ferredoxin (R12423, EC 2.8.1.8). Catalysed by lipoyl synthase: AXG53_06085.
(3) From the substrate of step 1: Octanoyl-[acp] => [Glycine cleavage system H]-N6-octanoyl-L-lysine. Octanoyl-[acp] + Glycine cleavage system H <=> [Glycine cleavage system H]-N6-octanoyl-L-lysine + Acyl-carrier protein (R12428, EC 2.3.1.181). Catalysed by lipoyl(octanoyl) transferase: AXG53_06090.
(4) [Glycine cleavage system H]-N6-octanoyl-L-lysine => Dihydrolipoylprotein. [Glycine cleavage system H]-N6-octanoyl-L-lysine + [Fe-S] cluster scaffold protein carrying a [4Fe-4S]2+ cluster + 2 S-Adenosyl-L-methionine + 2 Reduced [2Fe-2S] ferredoxin + 8 H+ <=> Dihydrolipoylprotein + [Fe-S] cluster scaffold protein + 2 Hydrogen sulfide + 4 Fe2+ + 2 L-Methionine + 2 5'-Deoxyadenosine + 2 Oxidized [2Fe-2S] ferredoxin (R12424, EC 2.8.1.8). Catalysed by lipoyl synthase: AXG53_06085.

Reaction sequence 10:
(1) L-Glutamate => gamma-L-Glutamyl-L-cysteine. ATP + L-Glutamate + L-Cysteine <=> ADP + Orthophosphate + gamma-L-Glutamyl-L-cysteine (R00894, EC 6.3.2.2). Catalysed by glutamate---cysteine ligase: AXG53_05895.
(2) gamma-L-Glutamyl-L-cysteine => Glutathione. ATP + gamma-L-Glutamyl-L-cysteine + Glycine <=> ADP + Orthophosphate + Glutathione (R00497, EC 6.3.2.3). Catalysed by glutathione synthase: AXG53_04480.

Reaction sequence 11 (genes listed for only part of it):
(1) Malonyl-[acyl-carrier protein] => Malonyl-[acp] methyl ester. S-Adenosyl-L-methionine + Malonyl-[acyl-carrier protein] <=> S-Adenosyl-L-homocysteine + Malonyl-[acp] methyl ester (R09543, EC 2.1.1.197). Catalysed by malonyl-CoA O-methyltransferase: AXG53_19155.
(2) Malonyl-[acp] methyl ester => 3-Ketoglutaryl-[acp] methyl ester. Malonyl-[acp] methyl ester + Malonyl-[acyl-carrier protein] <=> 3-Ketoglutaryl-[acp] methyl ester + CO2 + Acyl-carrier protein (R10115, EC 2.3.1.179, 2.3.1.41). Catalysed by 3-oxoacyl-[acyl-carrier-protein] synthase I: AXG53_15070, AXG53_16965; 3-oxoacyl-[acyl-carrier-protein] synthase II: AXG53_12545.
(3) 3-Ketoglutaryl-[acp] methyl ester => 3-Hydroxyglutaryl-[acp] methyl ester. 3-Ketoglutaryl-[acp] methyl ester + NADPH + H+ <=> 3-Hydroxyglutaryl-[acp] methyl ester + NADP+ (R10116, EC 1.1.1.100). Catalysed by 3-oxoacyl-[acyl-carrier protein] reductase: fabG (AXG53_12555), fabG (AXG53_16980).
(4) 3-Hydroxyglutaryl-[acp] methyl ester => Enoylglutaryl-[acp] methyl ester. 3-Hydroxyglutaryl-[acp] methyl ester <=> Enoylglutaryl-[acp] methyl ester + H2O (R10117, EC 4.2.1.59). Catalysed by 3-hydroxyacyl-[acyl-carrier-protein] dehydratase: AXG53_03335.
(5) Enoylglutaryl-[acp] methyl ester => Glutaryl-[acp] methyl ester. Reaction R10118. No gene is listed for this step.
(6) Glutaryl-[acp] methyl ester => 3-Ketopimeloyl-[acp] methyl ester. Glutaryl-[acp] methyl ester + Malonyl-[acyl-carrier protein] <=> 3-Ketopimeloyl-[acp] methyl ester + CO2 + Acyl-carrier protein (R10119, EC 2.3.1.179, 2.3.1.41). Catalysed by 3-oxoacyl-[acyl-carrier-protein] synthase I: AXG53_15070, AXG53_16965; 3-oxoacyl-[acyl-carrier-protein] synthase II: AXG53_12545.
(7) 3-Ketopimeloyl-[acp] methyl ester => 3-Hydroxypimeloyl-[acp] methyl ester. 3-Ketopimeloyl-[acp] methyl ester + NADPH + H+ <=> 3-Hydroxypimeloyl-[acp] methyl ester + NADP+ (R10120, EC 1.1.1.100). Catalysed by 3-oxoacyl-[acyl-carrier protein] reductase: fabG.
(8) 3-Hydroxypimeloyl-[acp] methyl ester => Enoylpimeloyl-[acp] methyl ester. 3-Hydroxypimeloyl-[acp] methyl ester <=> Enoylpimeloyl-[acp] methyl ester + H2O (R10121, EC 4.2.1.59). Catalysed by 3-hydroxyacyl-[acyl-carrier-protein] dehydratase: AXG53_03335.
(9) Enoylpimeloyl-[acp] methyl ester => Pimeloyl-[acyl-carrier protein] methyl ester. Reaction R10122. No gene is listed for this step.
(10) Pimeloyl-[acyl-carrier protein] methyl ester => Pimeloyl-[acyl-carrier protein]. Pimeloyl-[acyl-carrier protein] methyl ester + H2O <=> Pimeloyl-[acyl-carrier protein] + Methanol (R09725, EC 3.1.1.85). Catalysed by pimeloyl-[acyl-carrier protein] methyl ester esterase: AXG53_19160.

Reaction sequence 12 (genes listed for only part of it):
(1) Chorismate <=> 4-Hydroxybenzoate. 4-Hydroxybenzoate + Pyruvate <=> Chorismate (R01302, EC 4.1.3.40). Catalysed by chorismate lyase / 3-hydroxybenzoate synthase: AXG53_17020.
(2) 4-Hydroxybenzoate + all-trans-Polyprenyl diphosphate => 4-Hydroxy-3-polyprenylbenzoate. all-trans-Polyprenyl diphosphate + 4-Hydroxybenzoate <=> 4-Hydroxy-3-polyprenylbenzoate + Diphosphate (R05000, EC 2.5.1.39). Catalysed by 4-hydroxybenzoate polyprenyltransferase: ubiA (AXG53_19185).
(3) 4-Hydroxy-3-polyprenylbenzoate => 2-Polyprenylphenol. Reaction R04985. No gene is listed for this step.
(4) 2-Polyprenylphenol => 2-Polyprenyl-6-hydroxyphenol. Reaction R08768. No gene is listed for this step.
(5) 2-Polyprenyl-6-hydroxyphenol => 2-Polyprenyl-6-methoxyphenol. 2-Polyprenyl-6-hydroxyphenol + S-Adenosyl-L-methionine <=> 2-Polyprenyl-6-methoxyphenol + S-Adenosyl-L-homocysteine (R08769, EC 2.1.1.222). Catalysed by 2-polyprenyl-6-hydroxyphenyl methylase / 3-demethylubiquinone-9 3-methyltransferase: AXG53_02340.

Name of this pathway: Biosynthesis of cofactors - Stenotrophomonas sp. KCTC 12332
KEGG pathway stek01240
Class: Pathway map
